A KEGG organism pathway
Organism: Clostridium novyi (Prokaryotes > Bacteria > Clostridia > Clostridium)
The steps and any description are KEGG's general ones. This genome's genes are matched to them by orthology.

Reactions
* Hydrogen sulfide => L-Cysteine. O-Acetyl-L-serine + Hydrogen sulfide <=> L-Cysteine + Acetate (R00897, EC 2.5.1.47). Catalysed by cysteine synthase: cysK (NT01CX_0572).

Name of this pathway: Sulfur cycle - Clostridium novyi
KEGG pathway cno01320
Class: Pathway map

Modules complete in this genome
* Cysteine biosynthesis, serine => cysteine (M00021)
